One subsystem of Model Exported from COBRA Toolbox (emilpaulitz/PCM), a genome-scale metabolic model of an organism or community that the file does not name: 6 reactions and 20 genes.

1. alpha-D-Glucose 6-phosphate ketol-isomerase, EC 5.3.1.9
   alpha-D-Glucose 6-phosphate ⇌ D-Fructose 6-phosphate  (chloroplast)
   Genes: LOC104449168 or lcl_NC_052622.1_prot_XP_010061514.2_3053

2. UDP-glucose:D-fructose-6-phosphate 2-alpha-D-glucosyltransferase, EC 2.4.1.14
   UDP-Glucose + D-Fructose 6-phosphate → Uridine diphosphate + H+, proton + Sucrose 6'-phosphate  (chloroplast)
   Genes: Potri.018G124700 or Potri.018G025100 or Potri.006G064300 or Potri.017G057800 or Potri.013G095500 or Potri.001G317600
   Note: Evidence and GPR from Uniprot or BRENDA

3. ATP:D-glucose 6-phosphotransferase, EC 2.7.1.1, 2.7.1.2
   Adenosine 5-triphosphate + Glucose + H+, proton → Adenosine 5-diphosphate + D-Glucose 6-phosphate  (chloroplast)
   Genes: LOC104448837

4. alpha-D-glucose 1,6-phosphomutase, EC 5.4.2.2
   2 H+, proton + Glucose 1-phosphate ⇌ D-Glucose 6-phosphate  (chloroplast)
   Genes: LOC104424364 or lcl_NC_052622.1_prot_XP_010035060.2_149

5. sucrose-6F-phosphate phosphohydrolase, EC 3.1.3.24
   H2O, water + Sucrose 6'-phosphate → Orthophosphate + 2 H+, proton + Sucrose  (chloroplast)
   Genes: Potri.006G199800 or Potri.008G013300 or Potri.016G066100
   Note: Evidence and GPR from Uniprot or BRENDA

6. Phosphoglucomutase, EC 5.4.2.2
   beta-D-glucose 6-phosphate ⇌ Glucose 1-phosphate  (chloroplast)
   Genes: LOC104424364 or lcl_NC_052613.1_prot_XP_010044210.2_3454 or lcl_NC_052613.1_prot_XP_018724545.2_3451 or lcl_NC_052613.1_prot_XP_039162569.1_3452 or lcl_NC_052613.1_prot_XP_039162570.1_3453 or lcl_NC_052618.1_prot_XP_010066597.2_2260 or lcl_NC_052618.1_prot_XP_010066598.2_2261 or lcl_NC_052622.1_prot_XP_010035060.2_149

Genes: LOC104448837, LOC104449168, lcl_NC_052622.1_prot_XP_010061514.2_3053, LOC104424364, lcl_NC_052622.1_prot_XP_010035060.2_149, lcl_NC_052613.1_prot_XP_010044210.2_3454, lcl_NC_052613.1_prot_XP_018724545.2_3451, lcl_NC_052613.1_prot_XP_039162569.1_3452, lcl_NC_052613.1_prot_XP_039162570.1_3453, lcl_NC_052618.1_prot_XP_010066597.2_2260, lcl_NC_052618.1_prot_XP_010066598.2_2261, Potri.006G199800, Potri.008G013300, Potri.016G066100, Potri.018G124700, Potri.018G025100, Potri.006G064300, Potri.017G057800, Potri.013G095500, Potri.001G317600

Subsystem: MetaCyc:sucrose biosynthesis II